Histidine metabolism - Listeria ivanovii WSLC3009
KEGG pathway liw00340
Organism: Listeria ivanovii WSLC3009 (Prokaryotes > Bacteria > Bacilli > Listeria)
Projected from a reference pathway through KEGG orthologs, so not all of it need apply to this organism.
Only part of this genome's gene assignments is listed here.
Class: Metabolism > Amino acid metabolism

Histidine biosynthesis, PRPP => histidine (module M00026, complete in this genome):
1) 5-Phospho-alpha-D-ribose 1-diphosphate <=> 1-(5-Phospho-D-ribosyl)-ATP. 1-(5-Phospho-D-ribosyl)-ATP + Diphosphate <=> ATP + 5-Phospho-alpha-D-ribose 1-diphosphate (R01071, EC 2.4.2.17). Catalysed by ATP phosphoribosyltransferase: AX25_02820; ATP phosphoribosyltransferase regulatory subunit: AX25_02825.
2) 1-(5-Phospho-D-ribosyl)-ATP => Phosphoribosyl-AMP. 1-(5-Phospho-D-ribosyl)-ATP + H2O <=> Phosphoribosyl-AMP + Diphosphate (R04035, EC 3.6.1.31). Catalysed by phosphoribosyl-ATP pyrophosphohydrolase: AX25_02785.
3) Phosphoribosyl-AMP => 5-(5-Phospho-D-ribosylaminoformimino)-1-(5-phosphoribosyl)-imidazole-4-carboxamide. Phosphoribosyl-AMP + H2O <=> 5-(5-Phospho-D-ribosylaminoformimino)-1-(5-phosphoribosyl)-imidazole-4-carboxamide (R04037, EC 3.5.4.19). Catalysed by phosphoribosyl-AMP cyclohydrolase: AX25_02790.
4) 5-(5-Phospho-D-ribosylaminoformimino)-1-(5-phosphoribosyl)-imidazole-4-carboxamide <=> N-(5'-Phospho-D-1'-ribulosylformimino)-5-amino-1-(5''-phospho-D-ribosyl)-4-imidazolecarboxamide (R04640, EC 5.3.1.16). Catalysed by phosphoribosylformimino-5-aminoimidazole carboxamide ribotide isomerase: AX25_02800.
5) N-(5'-Phospho-D-1'-ribulosylformimino)-5-amino-1-(5''-phospho-D-ribosyl)-4-imidazolecarboxamide => D-erythro-1-(Imidazol-4-yl)glycerol 3-phosphate. N-(5'-Phospho-D-1'-ribulosylformimino)-5-amino-1-(5''-phospho-D-ribosyl)-4-imidazolecarboxamide + L-Glutamine <=> D-erythro-1-(Imidazol-4-yl)glycerol 3-phosphate + 1-(5'-Phosphoribosyl)-5-amino-4-imidazolecarboxamide + L-Glutamate (R04558, EC 4.3.2.10). Catalysed by imidazole glycerol-phosphate synthase subunit HisF: AX25_02795; imidazole glycerol-phosphate synthase subunit HisH: hisH (AX25_02805).
6) D-erythro-1-(Imidazol-4-yl)glycerol 3-phosphate => 3-(Imidazol-4-yl)-2-oxopropyl phosphate. D-erythro-1-(Imidazol-4-yl)glycerol 3-phosphate <=> 3-(Imidazol-4-yl)-2-oxopropyl phosphate + H2O (R03457, EC 4.2.1.19). Catalysed by imidazoleglycerol-phosphate dehydratase: hisB (AX25_02810).
7) 3-(Imidazol-4-yl)-2-oxopropyl phosphate <=> L-Histidinol phosphate. L-Histidinol phosphate + 2-Oxoglutarate <=> 3-(Imidazol-4-yl)-2-oxopropyl phosphate + L-Glutamate (R03243, EC 2.6.1.9). Catalysed by histidinol-phosphate aminotransferase: AX25_10205.
8) L-Histidinol phosphate => L-Histidinol. L-Histidinol phosphate + H2O <=> L-Histidinol + Orthophosphate (R03013, EC 3.1.3.15). Catalysed by histidinol-phosphatase (PHP family): AX25_02830.
9) L-Histidinol => L-Histidinal. L-Histidinol + NAD+ <=> L-Histidinal + NADH + H+ (R03012, EC 1.1.1.23). Catalysed by histidinol dehydrogenase: AX25_02815.
10) L-Histidinal => L-Histidine. L-Histidinal + H2O + NAD+ <=> L-Histidine + NADH + H+ (R01163, EC 1.1.1.23). Catalysed by histidinol dehydrogenase: AX25_02815.

Modules complete in this genome:
Histidine biosynthesis, PRPP => histidine (M00026)
